One subsystem of allOutput (diCenzo-GC/S_meliloti_pSymA_swapping), a genome-scale metabolic model of an organism or community that the file does not name: 3 reactions and 1 gene.
The model file names no subsystems; reactions are grouped by the subsystem or pathway that their identifiers have in BiGG, VMH, KEGG or MetaCyc, so a group may be only a fragment of its pathway.

- 2 Geranylgeranyl diphosphate -> PPi + Prephytoene diphosphate in the cytosol. Geranylgeranyl-diphosphate:geranylgeranyl-diphosphate (EC 2.5.1.32, 2.5.1.99), encoded by smc02055 or (smc02055).
- Prephytoene diphosphate -> PPi + 15-cis-Phytoene in the cytosol. prephytoene diphosphate:geranylgeranyl-diphosphate (EC 2.5.1.32), encoded by smc02055 or (smc02055).
- Prephytoene diphosphate -> PPi + Phytoene in the cytosol. prephytoene diphosphate:geranylgeranyl-diphosphate (EC 2.5.1.32), encoded by smc02055 or (smc02055).

Subsystem: Carotenoid biosynthesis